biotin biosynthesis from 8-amino-7-oxononanoate I in Isoalcanivorax pacificus
Subsystem of Alcanivorax-pacificus (paromita98/RECONSTRUCTION-OF-GENOME-SCALE-METABOLIC-MODEL), a genome-scale metabolic model of Isoalcanivorax pacificus. It holds 3 reactions and 2 genes.

reaction | equation | compartment | EC | gene rule | PMID
S-Adenosyl-L-methionine:8-amino-7-oxononanoate aminotransferase | S-Adenosyl-L-methionine + 8-Amino-7-oxononanoate <-> 7-8-Diaminononanoate + S-Adenosyl-4-methylthio-2-oxobutanoate | cytosol | 2.6.1.62 | NZ_CP004387_1_3981945_3983273 | -
7,8-Diaminononanoate:carbon-dioxide cyclo-ligase | CO2 + ATP + 7-8-Diaminononanoate -> Phosphate + 3 H+ + ADP + Dethiobiotin | cytosol | 6.3.3.3 | - | -
Dethiobiotin:sulfur sulfurtransferase | 2 S-Adenosyl-L-methionine + S + Dethiobiotin + 2 Reducedferredoxin -> 2 L-Methionine + BIOT + 2 5'-Deoxyadenosine + 2 Oxidizedferredoxin | cytosol | 2.8.1.6 | NZ_CP004387_1_371953_373014 | -